# Styrene degradation - Pseudomonas aeruginosa YL84
KEGG pathway paeg00643
Organism: Pseudomonas aeruginosa YL84 (Prokaryotes > Bacteria > other Gammaproteobacteria > Pseudomonas)
Derived from the reference map by orthology, which does not show that the pathway is active here.
Class: Metabolism > Xenobiotics biodegradation and metabolism

[Reactions]
Homogentisate => 4-Maleylacetoacetate. Homogentisate + Oxygen <=> 4-Maleylacetoacetate (R02519, EC 1.13.11.5). Catalysed by homogentisate 1,2-dioxygenase: AI22_18125.
4-Maleylacetoacetate <=> 4-Fumarylacetoacetate (R03181, EC 5.2.1.2). Catalysed by maleylacetoacetate isomerase: AI22_18115, AI22_20640.
4-Fumarylacetoacetate => Fumarate + Acetoacetate. Acetoacetate + Fumarate <=> 4-Fumarylacetoacetate + H2O (R01364, EC 3.7.1.2). Catalysed by fumarylacetoacetase: AI22_18120.
Acrylic acid => Propenoyl-CoA. Acetyl-CoA + Acrylic acid <=> Acetate + Propenoyl-CoA (R05509, EC 2.8.3.12). Catalysed by glutaconate CoA-transferase, subunit A: AI22_02780; glutaconate CoA-transferase, subunit B: AI22_02775.
Acrylamide => Acrylic acid. Acrylic acid + Ammonia <=> Acrylamide + H2O (R05551, EC 3.5.1.4). Catalysed by amidase: amiE (AI22_25370), AI22_29610, AI22_10455, AI22_10990.
Phenylacetaldehyde => Phenylacetic acid. Phenylacetaldehyde + NAD+ + H2O <=> Phenylacetic acid + NADH + H+ (R02536, EC 1.2.1.39). Catalysed by phenylacetaldehyde dehydrogenase: AI22_29150.
2-Phenylacetamide => Phenylacetic acid. 2-Phenylacetamide + H2O <=> Phenylacetic acid + Ammonia (R02540, EC 3.5.1.4). Catalysed by amidase: amiE, AI22_29610, AI22_10455, AI22_10990.
